SRR9222445.asm1 (Gibbons-Lab/2021_microbiome_course_data): Glycine, serine and threonine metabolism
Organism: an organism or community that the file does not name
8 reactions and 14 genes.
The model file names no subsystems; reactions are grouped by the subsystem or pathway that their identifiers have in BiGG, VMH, KEGG or MetaCyc, so a group may be only a fragment of its pathway.

1. CHOLD3
   Choline + Nicotinamide adenine dinucleotide phosphate -> Betaine aldehyde + H+ + Nicotinamide adenine dinucleotide phosphate - reduced  (cytosol)
   Genes: k141_622_64 or k141_776_309

2. BEF
   Betaine aldehyde + Flavin adenine dinucleotide oxidized + H2O -> Flavin adenine dinucleotide reduced + Glycine betaine + H+  (cytosol)
   Genes: k141_776_282

3. Betaine-aldehyde dehydrogenase (BETALDHx), EC 1.2.1.8
   Betaine aldehyde + H2O + Nicotinamide adenine dinucleotide -> Glycine betaine + 2 H+ + Nicotinamide adenine dinucleotide - reduced  (cytosol)
   Genes: k141_1062_147 or k141_776_283 or k141_776_438

4. L-cysteine (CYS), EC 4.2.1.22, 4.4.1.1
   Hydrogen sulfide + L-Serine <-> L-Cysteine + H2O  (cytosol)
   Genes: k141_1020_28

5. Glycine-cleavage complex (GCCa), EC 1.4.4.2
   Glycine + H+ + Lipoylprotein S2X -> S Aminomethyldihydrolipoylprotein CH6NS2X + CO2  (cytosol)
   Genes: k141_1062_60 or (k141_1062_60 and k141_1062_61)

6. 2-Oxobutanoate dehydrogenase, cytosolic (OBDHc)
   2-Oxobutanoate + Coenzyme A + Nicotinamide adenine dinucleotide -> CO2 + Nicotinamide adenine dinucleotide - reduced + Propanoyl-CoA  (cytosol)
   Genes: k141_1062_84 or (k141_1062_83 and k141_1062_84)

7. Serine racemase (SERR), EC 5.1.1.10, 5.1.1.18
   L-Serine <-> D-Serine  (cytosol)
   Genes: k141_776_333 or k141_776_60

8. L-serine ammonia-lyase (SER_AL), EC 4.3.1.15, 4.3.1.17, 4.3.1.19
   L-Serine -> H+ + Ammonia + Pyruvate  (cytosol)
   Genes: k141_359_9

Genes: k141_776_282, k141_1062_147, k141_776_283, k141_776_438, k141_622_64, k141_776_309, k141_1020_28, k141_1062_60, k141_1062_61, k141_1062_84, k141_1062_83, k141_776_333, k141_776_60, k141_359_9